One subsystem of AGORA2 Streptococcus infantis SK1076, a genome-scale metabolic model of Streptococcus infantis SK1076, version 2.01: 18 reactions and 11 genes.

reaction | equation | compartment | EC | gene rule | PMID
Amylomaltase (maltotriose) | Maltose + maltotriose => D-glucose + Maltotetraose | cytosol | 2.4.1.25 | HMPREF9967_RS02630 | -
beta-glucosidase (methyl-alpha-D-glucoside) | H2O + alpha-Methyl-D-glucoside <=> D-glucose + methanol | cytosol | 3.2.1.21 | HMPREF9967_RS10985 | -
beta-glucosidase | H2O + beta-Methylglucoside <=> D-glucose + methanol | cytosol | 3.2.1.21 | HMPREF9967_RS10985 | -
Sucrose:sucrose 1F-beta-D-fructosyltransferase | 2 Sucrose <=> 1F-beta-D-Fructosylsucrose + D-glucose | cytosol | - | WP_006150417.1 or HMPREF9967_RS04740 | -
Amylomaltase (maltotetraose) | Maltose + Maltotetraose => D-glucose + maltopentaose | cytosol | 2.4.1.25 | HMPREF9967_RS02630 | -
Amylomaltase (maltopentaose) | Maltose + maltopentaose => D-glucose + Maltohexaose | cytosol | 2.4.1.25 | HMPREF9967_RS02630 | -
Amylomaltase (maltohexaose) | Maltose + Maltohexaose => D-glucose + maltoheptaose | cytosol | 2.4.1.25 | HMPREF9967_RS02630 | -
Maltodextrin phosphorylase (maltoheptaose) | maltoheptaose + phosphate <=> D-Glucose 1-phosphate + Maltohexaose | cytosol | 2.4.1.1 | WP_006149629.1 or HMPREF9967_RS02625 | -
3 phospho D glyceroyl phosphate alpha D glucose 1 phosphate 6 phosphotransferase | 3-Phospho-D-glyceroyl phosphate + D-Glucose 1-phosphate <=> 3-Phospho-D-glycerate + Alpha-D-Glucose 1,6-bisphosphate | cytosol | - | HMPREF9967_RS04155 | -
Maltodextrin phosphorylase (maltopentaose) | maltopentaose + phosphate <=> D-Glucose 1-phosphate + Maltotetraose | cytosol | 2.4.1.1 | HMPREF9967_RS02625 or WP_006149629.1 | -
Maltodextrin phosphorylase (maltohexaose) | Maltohexaose + phosphate <=> D-Glucose 1-phosphate + maltopentaose | cytosol | 2.4.1.1 | WP_006149629.1 or HMPREF9967_RS02625 | -
1,4-beta-D-Glucan glucohydrolase | cellobiose + H2O => 2 D-glucose | cytosol | 3.2.1.21 | HMPREF9967_RS10985 | -
beta-fructofuranosidase | H2O + Sucrose 6-phosphate => D-Fructose + D-Glucose 6-phosphate | cytosol | 3.2.1.26 | - | -
glycogen synthase (ADPGlc) | ADP alpha-D-glucoside(2-) => ADP + Glycogen + H+ | cytosol | 2.4.1.21 | HMPREF9967_RS10045 | -
glycogen phosphorylase | Glycogen + phosphate => D-Glucose 1-phosphate | cytosol | - | WP_006149629.1 or HMPREF9967_RS02625 | -
Alpha-Glucosidase | H2O + Maltose => 2 D-glucose | cytosol | 3.2.1.20 | WP_006150027.1 or HMPREF9967_RS06875 | -
maltose-6-phosphate hydrolase | H2O + Maltose 6-phosphate => D-Glucose 6-phosphate + D-glucose | cytosol | 3.2.1.122 | - | -
maltose O-acetyltransferase | Acetyl-CoA + Maltose <=> Acetyl-maltose + CoA | cytosol | 2.3.1.79 | HMPREF9967_RS09250 | -

Subsystem: Starch and sucrose metabolism